pcSecKmarx_NG (edkerk/pcSecYeastSpecies): Reactions with no subsystem (part 79 of 119)
Organism: an organism or community that the file does not name
17609 reactions and 738 genes.

15328. r_KLMA_10540_peptide_translation
   835 ATP + 1670 H2O + 835 GTP + 42 Val-tRNA(Val) + 22 Ile-tRNA(Ile) + 41 Leu-tRNA(Leu) + 2 Trp-tRNA(Trp) + 3 Met-tRNA(Met) + Cys-tRNA(Cys) + 8 His-tRNA(His) + 6 Tyr-tRNA(Tyr) + 43 Ala-tRNA(Ala) + 19 Asn-tRNA(Asn) + 9 Gln-tRNA(Gln) + 37 Gly-tRNA(Gly) + 40 Lys-tRNA(Lys) + 20 Phe-tRNA(Phe) + 17 Pro-tRNA(Pro) + 23 Ser-tRNA(Ser) + 21 Thr-tRNA(Thr) + 30 Asp-tRNA(Asp) + 10 s_0428 + 23 s_0748 → 1670 H+ + 835 ADP + 1670 phosphate + 835 GDP + 42 tRNA(Val), cytoplasmic + 22 tRNA(Ile), cytoplasmic + 41 tRNA(Leu), cytoplasmic + 2 tRNA(Trp), cytoplasmic + 3 tRNA(Met), cytoplasmic + tRNA(Cys), cytoplasmic + 8 tRNA(His), cytoplasmic + 6 tRNA(Tyr), cytoplasmic + 43 tRNA(Ala), cytoplasmic + 19 tRNA(Asn), cytoplasmic + 9 tRNA(Gln), cytoplasmic + 37 tRNA(Gly), cytoplasmic + 40 tRNA(Lys), cytoplasmic + 20 tRNA(Phe), cytoplasmic + 17 tRNA(Pro), cytoplasmic + 23 tRNA(Ser), cytoplasmic + 21 tRNA(Thr), cytoplasmic + 30 tRNA(Asp), cytoplasmic + KLMA 10540 peptide + 10 s_1583 + 23 s_1591  (cytoplasm)

15329. r_KLMA_10545_peptide_translation
   1115 ATP + 2230 H2O + 1115 GTP + 47 Val-tRNA(Val) + 46 Ile-tRNA(Ile) + 50 Leu-tRNA(Leu) + 12 Trp-tRNA(Trp) + 19 Met-tRNA(Met) + 10 Cys-tRNA(Cys) + 8 His-tRNA(His) + 18 Tyr-tRNA(Tyr) + 39 Ala-tRNA(Ala) + 22 Asn-tRNA(Asn) + 17 Gln-tRNA(Gln) + 47 Gly-tRNA(Gly) + 31 Lys-tRNA(Lys) + 38 Phe-tRNA(Phe) + 23 Pro-tRNA(Pro) + 47 Ser-tRNA(Ser) + 27 Thr-tRNA(Thr) + 18 Asp-tRNA(Asp) + 14 s_0428 + 24 s_0748 → 2230 H+ + 1115 ADP + 2230 phosphate + 1115 GDP + 47 tRNA(Val), cytoplasmic + 46 tRNA(Ile), cytoplasmic + 50 tRNA(Leu), cytoplasmic + 12 tRNA(Trp), cytoplasmic + 19 tRNA(Met), cytoplasmic + 10 tRNA(Cys), cytoplasmic + 8 tRNA(His), cytoplasmic + 18 tRNA(Tyr), cytoplasmic + 39 tRNA(Ala), cytoplasmic + 22 tRNA(Asn), cytoplasmic + 17 tRNA(Gln), cytoplasmic + 47 tRNA(Gly), cytoplasmic + 31 tRNA(Lys), cytoplasmic + 38 tRNA(Phe), cytoplasmic + 23 tRNA(Pro), cytoplasmic + 47 tRNA(Ser), cytoplasmic + 27 tRNA(Thr), cytoplasmic + 18 tRNA(Asp), cytoplasmic + KLMA 10545 peptide + 14 s_1583 + 24 s_1591  (cytoplasm)

15330. r_KLMA_10546_peptide_translation
   1145 ATP + 2290 H2O + 1145 GTP + 37 Val-tRNA(Val) + 51 Ile-tRNA(Ile) + 44 Leu-tRNA(Leu) + 12 Trp-tRNA(Trp) + 22 Met-tRNA(Met) + 9 Cys-tRNA(Cys) + 9 His-tRNA(His) + 20 Tyr-tRNA(Tyr) + 42 Ala-tRNA(Ala) + 28 Asn-tRNA(Asn) + 19 Gln-tRNA(Gln) + 51 Gly-tRNA(Gly) + 29 Lys-tRNA(Lys) + 36 Phe-tRNA(Phe) + 25 Pro-tRNA(Pro) + 48 Ser-tRNA(Ser) + 31 Thr-tRNA(Thr) + 20 Asp-tRNA(Asp) + 20 s_0428 + 19 s_0748 → 2290 H+ + 1145 ADP + 2290 phosphate + 1145 GDP + 37 tRNA(Val), cytoplasmic + 51 tRNA(Ile), cytoplasmic + 44 tRNA(Leu), cytoplasmic + 12 tRNA(Trp), cytoplasmic + 22 tRNA(Met), cytoplasmic + 9 tRNA(Cys), cytoplasmic + 9 tRNA(His), cytoplasmic + 20 tRNA(Tyr), cytoplasmic + 42 tRNA(Ala), cytoplasmic + 28 tRNA(Asn), cytoplasmic + 19 tRNA(Gln), cytoplasmic + 51 tRNA(Gly), cytoplasmic + 29 tRNA(Lys), cytoplasmic + 36 tRNA(Phe), cytoplasmic + 25 tRNA(Pro), cytoplasmic + 48 tRNA(Ser), cytoplasmic + 31 tRNA(Thr), cytoplasmic + 20 tRNA(Asp), cytoplasmic + KLMA 10546 peptide + 20 s_1583 + 19 s_1591  (cytoplasm)

15331. r_KLMA_10547_peptide_translation
   1127 ATP + 2254 H2O + 1127 GTP + 36 Val-tRNA(Val) + 50 Ile-tRNA(Ile) + 45 Leu-tRNA(Leu) + 12 Trp-tRNA(Trp) + 24 Met-tRNA(Met) + 11 Cys-tRNA(Cys) + 5 His-tRNA(His) + 19 Tyr-tRNA(Tyr) + 41 Ala-tRNA(Ala) + 29 Asn-tRNA(Asn) + 20 Gln-tRNA(Gln) + 51 Gly-tRNA(Gly) + 26 Lys-tRNA(Lys) + 36 Phe-tRNA(Phe) + 22 Pro-tRNA(Pro) + 49 Ser-tRNA(Ser) + 27 Thr-tRNA(Thr) + 22 Asp-tRNA(Asp) + 18 s_0428 + 20 s_0748 → 2254 H+ + 1127 ADP + 2254 phosphate + 1127 GDP + 36 tRNA(Val), cytoplasmic + 50 tRNA(Ile), cytoplasmic + 45 tRNA(Leu), cytoplasmic + 12 tRNA(Trp), cytoplasmic + 24 tRNA(Met), cytoplasmic + 11 tRNA(Cys), cytoplasmic + 5 tRNA(His), cytoplasmic + 19 tRNA(Tyr), cytoplasmic + 41 tRNA(Ala), cytoplasmic + 29 tRNA(Asn), cytoplasmic + 20 tRNA(Gln), cytoplasmic + 51 tRNA(Gly), cytoplasmic + 26 tRNA(Lys), cytoplasmic + 36 tRNA(Phe), cytoplasmic + 22 tRNA(Pro), cytoplasmic + 49 tRNA(Ser), cytoplasmic + 27 tRNA(Thr), cytoplasmic + 22 tRNA(Asp), cytoplasmic + KLMA 10547 peptide + 18 s_1583 + 20 s_1591  (cytoplasm)

15332. r_KLMA_10559_peptide_translation
   1281 ATP + 2562 H2O + 1281 GTP + 39 Val-tRNA(Val) + 42 Ile-tRNA(Ile) + 56 Leu-tRNA(Leu) + 14 Trp-tRNA(Trp) + 14 Met-tRNA(Met) + 3 Cys-tRNA(Cys) + 19 His-tRNA(His) + 22 Tyr-tRNA(Tyr) + 26 Ala-tRNA(Ala) + 33 Asn-tRNA(Asn) + 19 Gln-tRNA(Gln) + 30 Gly-tRNA(Gly) + 37 Lys-tRNA(Lys) + 32 Phe-tRNA(Phe) + 43 Pro-tRNA(Pro) + 57 Ser-tRNA(Ser) + 46 Thr-tRNA(Thr) + 57 Asp-tRNA(Asp) + 22 s_0428 + 29 s_0748 → 2562 H+ + 1281 ADP + 2562 phosphate + 1281 GDP + 39 tRNA(Val), cytoplasmic + 42 tRNA(Ile), cytoplasmic + 56 tRNA(Leu), cytoplasmic + 14 tRNA(Trp), cytoplasmic + 14 tRNA(Met), cytoplasmic + 3 tRNA(Cys), cytoplasmic + 19 tRNA(His), cytoplasmic + 22 tRNA(Tyr), cytoplasmic + 26 tRNA(Ala), cytoplasmic + 33 tRNA(Asn), cytoplasmic + 19 tRNA(Gln), cytoplasmic + 30 tRNA(Gly), cytoplasmic + 37 tRNA(Lys), cytoplasmic + 32 tRNA(Phe), cytoplasmic + 43 tRNA(Pro), cytoplasmic + 57 tRNA(Ser), cytoplasmic + 46 tRNA(Thr), cytoplasmic + 57 tRNA(Asp), cytoplasmic + KLMA 10559 peptide + 22 s_1583 + 29 s_1591  (cytoplasm)

15333. r_KLMA_10564_peptide_translation
   889 ATP + 1778 H2O + 889 GTP + 31 Val-tRNA(Val) + 20 Ile-tRNA(Ile) + 51 Leu-tRNA(Leu) + 8 Trp-tRNA(Trp) + 11 Met-tRNA(Met) + 10 Cys-tRNA(Cys) + 9 His-tRNA(His) + 12 Tyr-tRNA(Tyr) + 8 Ala-tRNA(Ala) + 22 Asn-tRNA(Asn) + 21 Gln-tRNA(Gln) + 27 Gly-tRNA(Gly) + 32 Lys-tRNA(Lys) + 20 Phe-tRNA(Phe) + 22 Pro-tRNA(Pro) + 24 Ser-tRNA(Ser) + 33 Thr-tRNA(Thr) + 26 Asp-tRNA(Asp) + 24 s_0428 + 33 s_0748 → 1778 H+ + 889 ADP + 1778 phosphate + 889 GDP + 31 tRNA(Val), cytoplasmic + 20 tRNA(Ile), cytoplasmic + 51 tRNA(Leu), cytoplasmic + 8 tRNA(Trp), cytoplasmic + 11 tRNA(Met), cytoplasmic + 10 tRNA(Cys), cytoplasmic + 9 tRNA(His), cytoplasmic + 12 tRNA(Tyr), cytoplasmic + 8 tRNA(Ala), cytoplasmic + 22 tRNA(Asn), cytoplasmic + 21 tRNA(Gln), cytoplasmic + 27 tRNA(Gly), cytoplasmic + 32 tRNA(Lys), cytoplasmic + 20 tRNA(Phe), cytoplasmic + 22 tRNA(Pro), cytoplasmic + 24 tRNA(Ser), cytoplasmic + 33 tRNA(Thr), cytoplasmic + 26 tRNA(Asp), cytoplasmic + KLMA 10564 peptide + 24 s_1583 + 33 s_1591  (cytoplasm)

15334. r_KLMA_10581_peptide_translation
   617 ATP + 1234 H2O + 617 GTP + 17 Val-tRNA(Val) + 21 Ile-tRNA(Ile) + 27 Leu-tRNA(Leu) + 3 Trp-tRNA(Trp) + 9 Met-tRNA(Met) + 4 Cys-tRNA(Cys) + 9 His-tRNA(His) + 11 Tyr-tRNA(Tyr) + 15 Ala-tRNA(Ala) + 23 Asn-tRNA(Asn) + 12 Gln-tRNA(Gln) + 22 Gly-tRNA(Gly) + 23 Lys-tRNA(Lys) + 17 Phe-tRNA(Phe) + 9 Pro-tRNA(Pro) + 21 Ser-tRNA(Ser) + 20 Thr-tRNA(Thr) + 15 Asp-tRNA(Asp) + 10 s_0428 + 20 s_0748 → 1234 H+ + 617 ADP + 1234 phosphate + 617 GDP + 17 tRNA(Val), cytoplasmic + 21 tRNA(Ile), cytoplasmic + 27 tRNA(Leu), cytoplasmic + 3 tRNA(Trp), cytoplasmic + 9 tRNA(Met), cytoplasmic + 4 tRNA(Cys), cytoplasmic + 9 tRNA(His), cytoplasmic + 11 tRNA(Tyr), cytoplasmic + 15 tRNA(Ala), cytoplasmic + 23 tRNA(Asn), cytoplasmic + 12 tRNA(Gln), cytoplasmic + 22 tRNA(Gly), cytoplasmic + 23 tRNA(Lys), cytoplasmic + 17 tRNA(Phe), cytoplasmic + 9 tRNA(Pro), cytoplasmic + 21 tRNA(Ser), cytoplasmic + 20 tRNA(Thr), cytoplasmic + 15 tRNA(Asp), cytoplasmic + KLMA 10581 peptide + 10 s_1583 + 20 s_1591  (cytoplasm)

15335. r_KLMA_10587_peptide_translation
   453 ATP + 906 H2O + 453 GTP + 16 Val-tRNA(Val) + 20 Ile-tRNA(Ile) + 21 Leu-tRNA(Leu) + 4 Met-tRNA(Met) + Cys-tRNA(Cys) + His-tRNA(His) + 8 Tyr-tRNA(Tyr) + 20 Ala-tRNA(Ala) + 11 Asn-tRNA(Asn) + 6 Gln-tRNA(Gln) + 18 Gly-tRNA(Gly) + 16 Lys-tRNA(Lys) + 12 Phe-tRNA(Phe) + 6 Pro-tRNA(Pro) + 14 Ser-tRNA(Ser) + 10 Thr-tRNA(Thr) + 11 Asp-tRNA(Asp) + 12 s_0428 + 19 s_0748 → 906 H+ + 453 ADP + 906 phosphate + 453 GDP + 16 tRNA(Val), cytoplasmic + 20 tRNA(Ile), cytoplasmic + 21 tRNA(Leu), cytoplasmic + 4 tRNA(Met), cytoplasmic + tRNA(Cys), cytoplasmic + tRNA(His), cytoplasmic + 8 tRNA(Tyr), cytoplasmic + 20 tRNA(Ala), cytoplasmic + 11 tRNA(Asn), cytoplasmic + 6 tRNA(Gln), cytoplasmic + 18 tRNA(Gly), cytoplasmic + 16 tRNA(Lys), cytoplasmic + 12 tRNA(Phe), cytoplasmic + 6 tRNA(Pro), cytoplasmic + 14 tRNA(Ser), cytoplasmic + 10 tRNA(Thr), cytoplasmic + 11 tRNA(Asp), cytoplasmic + KLMA 10587 peptide + 12 s_1583 + 19 s_1591  (cytoplasm)

15336. r_KLMA_10592_peptide_translation
   811 ATP + 1622 H2O + 811 GTP + 29 Val-tRNA(Val) + 19 Ile-tRNA(Ile) + 32 Leu-tRNA(Leu) + 3 Trp-tRNA(Trp) + 5 Met-tRNA(Met) + Cys-tRNA(Cys) + 8 His-tRNA(His) + 19 Tyr-tRNA(Tyr) + 41 Ala-tRNA(Ala) + 17 Asn-tRNA(Asn) + 13 Gln-tRNA(Gln) + 36 Gly-tRNA(Gly) + 23 Lys-tRNA(Lys) + 19 Phe-tRNA(Phe) + 21 Pro-tRNA(Pro) + 26 Ser-tRNA(Ser) + 18 Thr-tRNA(Thr) + 21 Asp-tRNA(Asp) + 22 s_0428 + 32 s_0748 → 1622 H+ + 811 ADP + 1622 phosphate + 811 GDP + 29 tRNA(Val), cytoplasmic + 19 tRNA(Ile), cytoplasmic + 32 tRNA(Leu), cytoplasmic + 3 tRNA(Trp), cytoplasmic + 5 tRNA(Met), cytoplasmic + tRNA(Cys), cytoplasmic + 8 tRNA(His), cytoplasmic + 19 tRNA(Tyr), cytoplasmic + 41 tRNA(Ala), cytoplasmic + 17 tRNA(Asn), cytoplasmic + 13 tRNA(Gln), cytoplasmic + 36 tRNA(Gly), cytoplasmic + 23 tRNA(Lys), cytoplasmic + 19 tRNA(Phe), cytoplasmic + 21 tRNA(Pro), cytoplasmic + 26 tRNA(Ser), cytoplasmic + 18 tRNA(Thr), cytoplasmic + 21 tRNA(Asp), cytoplasmic + KLMA 10592 peptide + 22 s_1583 + 32 s_1591  (cytoplasm)

15337. r_KLMA_10598_peptide_translation
   467 ATP + 934 H2O + 467 GTP + 11 Val-tRNA(Val) + 28 Ile-tRNA(Ile) + 33 Leu-tRNA(Leu) + 9 Trp-tRNA(Trp) + 8 Met-tRNA(Met) + 2 Cys-tRNA(Cys) + 4 His-tRNA(His) + 12 Tyr-tRNA(Tyr) + 13 Ala-tRNA(Ala) + 8 Asn-tRNA(Asn) + 8 Gln-tRNA(Gln) + 15 Gly-tRNA(Gly) + 9 Lys-tRNA(Lys) + 18 Phe-tRNA(Phe) + 9 Pro-tRNA(Pro) + 8 Ser-tRNA(Ser) + 11 Thr-tRNA(Thr) + 9 Asp-tRNA(Asp) + 11 s_0428 + 7 s_0748 → 934 H+ + 467 ADP + 934 phosphate + 467 GDP + 11 tRNA(Val), cytoplasmic + 28 tRNA(Ile), cytoplasmic + 33 tRNA(Leu), cytoplasmic + 9 tRNA(Trp), cytoplasmic + 8 tRNA(Met), cytoplasmic + 2 tRNA(Cys), cytoplasmic + 4 tRNA(His), cytoplasmic + 12 tRNA(Tyr), cytoplasmic + 13 tRNA(Ala), cytoplasmic + 8 tRNA(Asn), cytoplasmic + 8 tRNA(Gln), cytoplasmic + 15 tRNA(Gly), cytoplasmic + 9 tRNA(Lys), cytoplasmic + 18 tRNA(Phe), cytoplasmic + 9 tRNA(Pro), cytoplasmic + 8 tRNA(Ser), cytoplasmic + 11 tRNA(Thr), cytoplasmic + 9 tRNA(Asp), cytoplasmic + KLMA 10598 peptide + 11 s_1583 + 7 s_1591  (cytoplasm)

15338. r_KLMA_10599_peptide_translation
   1127 ATP + 2254 H2O + 1127 GTP + 33 Val-tRNA(Val) + 40 Ile-tRNA(Ile) + 57 Leu-tRNA(Leu) + 4 Trp-tRNA(Trp) + 15 Met-tRNA(Met) + 10 Cys-tRNA(Cys) + 11 His-tRNA(His) + 24 Tyr-tRNA(Tyr) + 34 Ala-tRNA(Ala) + 15 Asn-tRNA(Asn) + 14 Gln-tRNA(Gln) + 41 Gly-tRNA(Gly) + 38 Lys-tRNA(Lys) + 29 Phe-tRNA(Phe) + 30 Pro-tRNA(Pro) + 38 Ser-tRNA(Ser) + 31 Thr-tRNA(Thr) + 33 Asp-tRNA(Asp) + 35 s_0428 + 31 s_0748 → 2254 H+ + 1127 ADP + 2254 phosphate + 1127 GDP + 33 tRNA(Val), cytoplasmic + 40 tRNA(Ile), cytoplasmic + 57 tRNA(Leu), cytoplasmic + 4 tRNA(Trp), cytoplasmic + 15 tRNA(Met), cytoplasmic + 10 tRNA(Cys), cytoplasmic + 11 tRNA(His), cytoplasmic + 24 tRNA(Tyr), cytoplasmic + 34 tRNA(Ala), cytoplasmic + 15 tRNA(Asn), cytoplasmic + 14 tRNA(Gln), cytoplasmic + 41 tRNA(Gly), cytoplasmic + 38 tRNA(Lys), cytoplasmic + 29 tRNA(Phe), cytoplasmic + 30 tRNA(Pro), cytoplasmic + 38 tRNA(Ser), cytoplasmic + 31 tRNA(Thr), cytoplasmic + 33 tRNA(Asp), cytoplasmic + KLMA 10599 peptide + 35 s_1583 + 31 s_1591  (cytoplasm)

15339. r_KLMA_10621_peptide_translation
   1187 ATP + 2374 H2O + 1187 GTP + 43 Val-tRNA(Val) + 38 Ile-tRNA(Ile) + 56 Leu-tRNA(Leu) + 4 Trp-tRNA(Trp) + 13 Met-tRNA(Met) + 11 Cys-tRNA(Cys) + 9 His-tRNA(His) + 14 Tyr-tRNA(Tyr) + 48 Ala-tRNA(Ala) + 25 Asn-tRNA(Asn) + 14 Gln-tRNA(Gln) + 42 Gly-tRNA(Gly) + 51 Lys-tRNA(Lys) + 19 Phe-tRNA(Phe) + 28 Pro-tRNA(Pro) + 50 Ser-tRNA(Ser) + 26 Thr-tRNA(Thr) + 37 Asp-tRNA(Asp) + 25 s_0428 + 40 s_0748 → 2374 H+ + 1187 ADP + 2374 phosphate + 1187 GDP + 43 tRNA(Val), cytoplasmic + 38 tRNA(Ile), cytoplasmic + 56 tRNA(Leu), cytoplasmic + 4 tRNA(Trp), cytoplasmic + 13 tRNA(Met), cytoplasmic + 11 tRNA(Cys), cytoplasmic + 9 tRNA(His), cytoplasmic + 14 tRNA(Tyr), cytoplasmic + 48 tRNA(Ala), cytoplasmic + 25 tRNA(Asn), cytoplasmic + 14 tRNA(Gln), cytoplasmic + 42 tRNA(Gly), cytoplasmic + 51 tRNA(Lys), cytoplasmic + 19 tRNA(Phe), cytoplasmic + 28 tRNA(Pro), cytoplasmic + 50 tRNA(Ser), cytoplasmic + 26 tRNA(Thr), cytoplasmic + 37 tRNA(Asp), cytoplasmic + KLMA 10621 peptide + 25 s_1583 + 40 s_1591  (cytoplasm)

15340. r_KLMA_10626_peptide_translation
   925 ATP + 1850 H2O + 925 GTP + 29 Val-tRNA(Val) + 29 Ile-tRNA(Ile) + 34 Leu-tRNA(Leu) + 5 Trp-tRNA(Trp) + 12 Met-tRNA(Met) + 9 Cys-tRNA(Cys) + 16 His-tRNA(His) + 15 Tyr-tRNA(Tyr) + 15 Ala-tRNA(Ala) + 23 Asn-tRNA(Asn) + 18 Gln-tRNA(Gln) + 20 Gly-tRNA(Gly) + 41 Lys-tRNA(Lys) + 27 Phe-tRNA(Phe) + 22 Pro-tRNA(Pro) + 36 Ser-tRNA(Ser) + 25 Thr-tRNA(Thr) + 32 Asp-tRNA(Asp) + 24 s_0428 + 30 s_0748 → 1850 H+ + 925 ADP + 1850 phosphate + 925 GDP + 29 tRNA(Val), cytoplasmic + 29 tRNA(Ile), cytoplasmic + 34 tRNA(Leu), cytoplasmic + 5 tRNA(Trp), cytoplasmic + 12 tRNA(Met), cytoplasmic + 9 tRNA(Cys), cytoplasmic + 16 tRNA(His), cytoplasmic + 15 tRNA(Tyr), cytoplasmic + 15 tRNA(Ala), cytoplasmic + 23 tRNA(Asn), cytoplasmic + 18 tRNA(Gln), cytoplasmic + 20 tRNA(Gly), cytoplasmic + 41 tRNA(Lys), cytoplasmic + 27 tRNA(Phe), cytoplasmic + 22 tRNA(Pro), cytoplasmic + 36 tRNA(Ser), cytoplasmic + 25 tRNA(Thr), cytoplasmic + 32 tRNA(Asp), cytoplasmic + KLMA 10626 peptide + 24 s_1583 + 30 s_1591  (cytoplasm)

15341. r_KLMA_10633_peptide_translation
   725 ATP + 1450 H2O + 725 GTP + 25 Val-tRNA(Val) + 27 Ile-tRNA(Ile) + 32 Leu-tRNA(Leu) + 3 Trp-tRNA(Trp) + 7 Met-tRNA(Met) + 7 Cys-tRNA(Cys) + 13 His-tRNA(His) + 11 Tyr-tRNA(Tyr) + 35 Ala-tRNA(Ala) + 13 Asn-tRNA(Asn) + 10 Gln-tRNA(Gln) + 19 Gly-tRNA(Gly) + 30 Lys-tRNA(Lys) + 15 Phe-tRNA(Phe) + 24 Pro-tRNA(Pro) + 22 Ser-tRNA(Ser) + 22 Thr-tRNA(Thr) + 16 Asp-tRNA(Asp) + 6 s_0428 + 25 s_0748 → 1450 H+ + 725 ADP + 1450 phosphate + 725 GDP + 25 tRNA(Val), cytoplasmic + 27 tRNA(Ile), cytoplasmic + 32 tRNA(Leu), cytoplasmic + 3 tRNA(Trp), cytoplasmic + 7 tRNA(Met), cytoplasmic + 7 tRNA(Cys), cytoplasmic + 13 tRNA(His), cytoplasmic + 11 tRNA(Tyr), cytoplasmic + 35 tRNA(Ala), cytoplasmic + 13 tRNA(Asn), cytoplasmic + 10 tRNA(Gln), cytoplasmic + 19 tRNA(Gly), cytoplasmic + 30 tRNA(Lys), cytoplasmic + 15 tRNA(Phe), cytoplasmic + 24 tRNA(Pro), cytoplasmic + 22 tRNA(Ser), cytoplasmic + 22 tRNA(Thr), cytoplasmic + 16 tRNA(Asp), cytoplasmic + KLMA 10633 peptide + 6 s_1583 + 25 s_1591  (cytoplasm)

15342. r_KLMA_10635_peptide_translation
   1105 ATP + 2210 H2O + 1105 GTP + 39 Val-tRNA(Val) + 48 Ile-tRNA(Ile) + 56 Leu-tRNA(Leu) + 10 Trp-tRNA(Trp) + 19 Met-tRNA(Met) + 10 Cys-tRNA(Cys) + 14 His-tRNA(His) + 17 Tyr-tRNA(Tyr) + 40 Ala-tRNA(Ala) + 23 Asn-tRNA(Asn) + 12 Gln-tRNA(Gln) + 35 Gly-tRNA(Gly) + 35 Lys-tRNA(Lys) + 40 Phe-tRNA(Phe) + 17 Pro-tRNA(Pro) + 42 Ser-tRNA(Ser) + 29 Thr-tRNA(Thr) + 25 Asp-tRNA(Asp) + 18 s_0428 + 23 s_0748 → 2210 H+ + 1105 ADP + 2210 phosphate + 1105 GDP + 39 tRNA(Val), cytoplasmic + 48 tRNA(Ile), cytoplasmic + 56 tRNA(Leu), cytoplasmic + 10 tRNA(Trp), cytoplasmic + 19 tRNA(Met), cytoplasmic + 10 tRNA(Cys), cytoplasmic + 14 tRNA(His), cytoplasmic + 17 tRNA(Tyr), cytoplasmic + 40 tRNA(Ala), cytoplasmic + 23 tRNA(Asn), cytoplasmic + 12 tRNA(Gln), cytoplasmic + 35 tRNA(Gly), cytoplasmic + 35 tRNA(Lys), cytoplasmic + 40 tRNA(Phe), cytoplasmic + 17 tRNA(Pro), cytoplasmic + 42 tRNA(Ser), cytoplasmic + 29 tRNA(Thr), cytoplasmic + 25 tRNA(Asp), cytoplasmic + KLMA 10635 peptide + 18 s_1583 + 23 s_1591  (cytoplasm)

15343. r_KLMA_10640_peptide_translation
   787 ATP + 1574 H2O + 787 GTP + 29 Val-tRNA(Val) + 22 Ile-tRNA(Ile) + 33 Leu-tRNA(Leu) + 6 Trp-tRNA(Trp) + 10 Met-tRNA(Met) + 9 Cys-tRNA(Cys) + 10 His-tRNA(His) + 13 Tyr-tRNA(Tyr) + 27 Ala-tRNA(Ala) + 13 Asn-tRNA(Asn) + 13 Gln-tRNA(Gln) + 29 Gly-tRNA(Gly) + 18 Lys-tRNA(Lys) + 25 Phe-tRNA(Phe) + 16 Pro-tRNA(Pro) + 31 Ser-tRNA(Ser) + 21 Thr-tRNA(Thr) + 25 Asp-tRNA(Asp) + 20 s_0428 + 23 s_0748 → 1574 H+ + 787 ADP + 1574 phosphate + 787 GDP + 29 tRNA(Val), cytoplasmic + 22 tRNA(Ile), cytoplasmic + 33 tRNA(Leu), cytoplasmic + 6 tRNA(Trp), cytoplasmic + 10 tRNA(Met), cytoplasmic + 9 tRNA(Cys), cytoplasmic + 10 tRNA(His), cytoplasmic + 13 tRNA(Tyr), cytoplasmic + 27 tRNA(Ala), cytoplasmic + 13 tRNA(Asn), cytoplasmic + 13 tRNA(Gln), cytoplasmic + 29 tRNA(Gly), cytoplasmic + 18 tRNA(Lys), cytoplasmic + 25 tRNA(Phe), cytoplasmic + 16 tRNA(Pro), cytoplasmic + 31 tRNA(Ser), cytoplasmic + 21 tRNA(Thr), cytoplasmic + 25 tRNA(Asp), cytoplasmic + KLMA 10640 peptide + 20 s_1583 + 23 s_1591  (cytoplasm)

15344. r_KLMA_10649_peptide_translation
   1125 ATP + 2250 H2O + 1125 GTP + 41 Val-tRNA(Val) + 39 Ile-tRNA(Ile) + 49 Leu-tRNA(Leu) + 4 Trp-tRNA(Trp) + 13 Met-tRNA(Met) + 8 Cys-tRNA(Cys) + 13 His-tRNA(His) + 17 Tyr-tRNA(Tyr) + 32 Ala-tRNA(Ala) + 29 Asn-tRNA(Asn) + 18 Gln-tRNA(Gln) + 46 Gly-tRNA(Gly) + 47 Lys-tRNA(Lys) + 21 Phe-tRNA(Phe) + 19 Pro-tRNA(Pro) + 43 Ser-tRNA(Ser) + 35 Thr-tRNA(Thr) + 38 Asp-tRNA(Asp) + 18 s_0428 + 32 s_0748 → 2250 H+ + 1125 ADP + 2250 phosphate + 1125 GDP + 41 tRNA(Val), cytoplasmic + 39 tRNA(Ile), cytoplasmic + 49 tRNA(Leu), cytoplasmic + 4 tRNA(Trp), cytoplasmic + 13 tRNA(Met), cytoplasmic + 8 tRNA(Cys), cytoplasmic + 13 tRNA(His), cytoplasmic + 17 tRNA(Tyr), cytoplasmic + 32 tRNA(Ala), cytoplasmic + 29 tRNA(Asn), cytoplasmic + 18 tRNA(Gln), cytoplasmic + 46 tRNA(Gly), cytoplasmic + 47 tRNA(Lys), cytoplasmic + 21 tRNA(Phe), cytoplasmic + 19 tRNA(Pro), cytoplasmic + 43 tRNA(Ser), cytoplasmic + 35 tRNA(Thr), cytoplasmic + 38 tRNA(Asp), cytoplasmic + KLMA 10649 peptide + 18 s_1583 + 32 s_1591  (cytoplasm)

15345. r_KLMA_10653_peptide_translation
   2925 ATP + 5850 H2O + 2925 GTP + 91 Val-tRNA(Val) + 89 Ile-tRNA(Ile) + 140 Leu-tRNA(Leu) + 18 Trp-tRNA(Trp) + 43 Met-tRNA(Met) + 25 Cys-tRNA(Cys) + 19 His-tRNA(His) + 80 Tyr-tRNA(Tyr) + 107 Ala-tRNA(Ala) + 51 Asn-tRNA(Asn) + 51 Gln-tRNA(Gln) + 98 Gly-tRNA(Gly) + 85 Lys-tRNA(Lys) + 90 Phe-tRNA(Phe) + 46 Pro-tRNA(Pro) + 124 Ser-tRNA(Ser) + 91 Thr-tRNA(Thr) + 59 Asp-tRNA(Asp) + 68 s_0428 + 87 s_0748 → 5850 H+ + 2925 ADP + 5850 phosphate + 2925 GDP + 91 tRNA(Val), cytoplasmic + 89 tRNA(Ile), cytoplasmic + 140 tRNA(Leu), cytoplasmic + 18 tRNA(Trp), cytoplasmic + 43 tRNA(Met), cytoplasmic + 25 tRNA(Cys), cytoplasmic + 19 tRNA(His), cytoplasmic + 80 tRNA(Tyr), cytoplasmic + 107 tRNA(Ala), cytoplasmic + 51 tRNA(Asn), cytoplasmic + 51 tRNA(Gln), cytoplasmic + 98 tRNA(Gly), cytoplasmic + 85 tRNA(Lys), cytoplasmic + 90 tRNA(Phe), cytoplasmic + 46 tRNA(Pro), cytoplasmic + 124 tRNA(Ser), cytoplasmic + 91 tRNA(Thr), cytoplasmic + 59 tRNA(Asp), cytoplasmic + KLMA 10653 peptide + 68 s_1583 + 87 s_1591  (cytoplasm)

15346. r_KLMA_10654_peptide_translation
   1251 ATP + 2502 H2O + 1251 GTP + 45 Val-tRNA(Val) + 43 Ile-tRNA(Ile) + 56 Leu-tRNA(Leu) + 22 Trp-tRNA(Trp) + 18 Met-tRNA(Met) + 9 Cys-tRNA(Cys) + 9 His-tRNA(His) + 33 Tyr-tRNA(Tyr) + 54 Ala-tRNA(Ala) + 26 Asn-tRNA(Asn) + 15 Gln-tRNA(Gln) + 34 Gly-tRNA(Gly) + 25 Lys-tRNA(Lys) + 45 Phe-tRNA(Phe) + 21 Pro-tRNA(Pro) + 68 Ser-tRNA(Ser) + 29 Thr-tRNA(Thr) + 25 Asp-tRNA(Asp) + 27 s_0428 + 21 s_0748 → 2502 H+ + 1251 ADP + 2502 phosphate + 1251 GDP + 45 tRNA(Val), cytoplasmic + 43 tRNA(Ile), cytoplasmic + 56 tRNA(Leu), cytoplasmic + 22 tRNA(Trp), cytoplasmic + 18 tRNA(Met), cytoplasmic + 9 tRNA(Cys), cytoplasmic + 9 tRNA(His), cytoplasmic + 33 tRNA(Tyr), cytoplasmic + 54 tRNA(Ala), cytoplasmic + 26 tRNA(Asn), cytoplasmic + 15 tRNA(Gln), cytoplasmic + 34 tRNA(Gly), cytoplasmic + 25 tRNA(Lys), cytoplasmic + 45 tRNA(Phe), cytoplasmic + 21 tRNA(Pro), cytoplasmic + 68 tRNA(Ser), cytoplasmic + 29 tRNA(Thr), cytoplasmic + 25 tRNA(Asp), cytoplasmic + KLMA 10654 peptide + 27 s_1583 + 21 s_1591  (cytoplasm)

15347. r_KLMA_10655_peptide_translation
   3137 ATP + 6274 H2O + 3137 GTP + 96 Val-tRNA(Val) + 79 Ile-tRNA(Ile) + 138 Leu-tRNA(Leu) + 25 Trp-tRNA(Trp) + 48 Met-tRNA(Met) + 34 Cys-tRNA(Cys) + 38 His-tRNA(His) + 71 Tyr-tRNA(Tyr) + 107 Ala-tRNA(Ala) + 57 Asn-tRNA(Asn) + 62 Gln-tRNA(Gln) + 101 Gly-tRNA(Gly) + 92 Lys-tRNA(Lys) + 89 Phe-tRNA(Phe) + 66 Pro-tRNA(Pro) + 124 Ser-tRNA(Ser) + 95 Thr-tRNA(Thr) + 79 Asp-tRNA(Asp) + 78 s_0428 + 89 s_0748 → 6274 H+ + 3137 ADP + 6274 phosphate + 3137 GDP + 96 tRNA(Val), cytoplasmic + 79 tRNA(Ile), cytoplasmic + 138 tRNA(Leu), cytoplasmic + 25 tRNA(Trp), cytoplasmic + 48 tRNA(Met), cytoplasmic + 34 tRNA(Cys), cytoplasmic + 38 tRNA(His), cytoplasmic + 71 tRNA(Tyr), cytoplasmic + 107 tRNA(Ala), cytoplasmic + 57 tRNA(Asn), cytoplasmic + 62 tRNA(Gln), cytoplasmic + 101 tRNA(Gly), cytoplasmic + 92 tRNA(Lys), cytoplasmic + 89 tRNA(Phe), cytoplasmic + 66 tRNA(Pro), cytoplasmic + 124 tRNA(Ser), cytoplasmic + 95 tRNA(Thr), cytoplasmic + 79 tRNA(Asp), cytoplasmic + KLMA 10655 peptide + 78 s_1583 + 89 s_1591  (cytoplasm)

15348. r_KLMA_10656_peptide_translation
   2343 ATP + 4686 H2O + 2343 GTP + 71 Val-tRNA(Val) + 83 Ile-tRNA(Ile) + 107 Leu-tRNA(Leu) + 17 Trp-tRNA(Trp) + 30 Met-tRNA(Met) + 20 Cys-tRNA(Cys) + 25 His-tRNA(His) + 46 Tyr-tRNA(Tyr) + 70 Ala-tRNA(Ala) + 56 Asn-tRNA(Asn) + 37 Gln-tRNA(Gln) + 59 Gly-tRNA(Gly) + 78 Lys-tRNA(Lys) + 54 Phe-tRNA(Phe) + 61 Pro-tRNA(Pro) + 101 Ser-tRNA(Ser) + 70 Thr-tRNA(Thr) + 76 Asp-tRNA(Asp) + 52 s_0428 + 58 s_0748 → 4686 H+ + 2343 ADP + 4686 phosphate + 2343 GDP + 71 tRNA(Val), cytoplasmic + 83 tRNA(Ile), cytoplasmic + 107 tRNA(Leu), cytoplasmic + 17 tRNA(Trp), cytoplasmic + 30 tRNA(Met), cytoplasmic + 20 tRNA(Cys), cytoplasmic + 25 tRNA(His), cytoplasmic + 46 tRNA(Tyr), cytoplasmic + 70 tRNA(Ala), cytoplasmic + 56 tRNA(Asn), cytoplasmic + 37 tRNA(Gln), cytoplasmic + 59 tRNA(Gly), cytoplasmic + 78 tRNA(Lys), cytoplasmic + 54 tRNA(Phe), cytoplasmic + 61 tRNA(Pro), cytoplasmic + 101 tRNA(Ser), cytoplasmic + 70 tRNA(Thr), cytoplasmic + 76 tRNA(Asp), cytoplasmic + KLMA 10656 peptide + 52 s_1583 + 58 s_1591  (cytoplasm)

15349. r_KLMA_10658_peptide_translation
   1833 ATP + 3666 H2O + 1833 GTP + 53 Val-tRNA(Val) + 54 Ile-tRNA(Ile) + 83 Leu-tRNA(Leu) + 15 Trp-tRNA(Trp) + 28 Met-tRNA(Met) + 14 Cys-tRNA(Cys) + 19 His-tRNA(His) + 45 Tyr-tRNA(Tyr) + 62 Ala-tRNA(Ala) + 46 Asn-tRNA(Asn) + 35 Gln-tRNA(Gln) + 43 Gly-tRNA(Gly) + 52 Lys-tRNA(Lys) + 51 Phe-tRNA(Phe) + 44 Pro-tRNA(Pro) + 74 Ser-tRNA(Ser) + 53 Thr-tRNA(Thr) + 45 Asp-tRNA(Asp) + 47 s_0428 + 53 s_0748 → 3666 H+ + 1833 ADP + 3666 phosphate + 1833 GDP + 53 tRNA(Val), cytoplasmic + 54 tRNA(Ile), cytoplasmic + 83 tRNA(Leu), cytoplasmic + 15 tRNA(Trp), cytoplasmic + 28 tRNA(Met), cytoplasmic + 14 tRNA(Cys), cytoplasmic + 19 tRNA(His), cytoplasmic + 45 tRNA(Tyr), cytoplasmic + 62 tRNA(Ala), cytoplasmic + 46 tRNA(Asn), cytoplasmic + 35 tRNA(Gln), cytoplasmic + 43 tRNA(Gly), cytoplasmic + 52 tRNA(Lys), cytoplasmic + 51 tRNA(Phe), cytoplasmic + 44 tRNA(Pro), cytoplasmic + 74 tRNA(Ser), cytoplasmic + 53 tRNA(Thr), cytoplasmic + 45 tRNA(Asp), cytoplasmic + KLMA 10658 peptide + 47 s_1583 + 53 s_1591  (cytoplasm)

15350. r_KLMA_10663_peptide_translation
   307 ATP + 614 H2O + 307 GTP + 11 Val-tRNA(Val) + 10 Ile-tRNA(Ile) + 16 Leu-tRNA(Leu) + 3 Trp-tRNA(Trp) + 3 Met-tRNA(Met) + Cys-tRNA(Cys) + 2 His-tRNA(His) + 5 Tyr-tRNA(Tyr) + 12 Ala-tRNA(Ala) + 5 Asn-tRNA(Asn) + 5 Gln-tRNA(Gln) + 12 Gly-tRNA(Gly) + 13 Lys-tRNA(Lys) + 6 Phe-tRNA(Phe) + 7 Pro-tRNA(Pro) + 8 Ser-tRNA(Ser) + 8 Thr-tRNA(Thr) + 9 Asp-tRNA(Asp) + 7 s_0428 + 10 s_0748 → 614 H+ + 307 ADP + 614 phosphate + 307 GDP + 11 tRNA(Val), cytoplasmic + 10 tRNA(Ile), cytoplasmic + 16 tRNA(Leu), cytoplasmic + 3 tRNA(Trp), cytoplasmic + 3 tRNA(Met), cytoplasmic + tRNA(Cys), cytoplasmic + 2 tRNA(His), cytoplasmic + 5 tRNA(Tyr), cytoplasmic + 12 tRNA(Ala), cytoplasmic + 5 tRNA(Asn), cytoplasmic + 5 tRNA(Gln), cytoplasmic + 12 tRNA(Gly), cytoplasmic + 13 tRNA(Lys), cytoplasmic + 6 tRNA(Phe), cytoplasmic + 7 tRNA(Pro), cytoplasmic + 8 tRNA(Ser), cytoplasmic + 8 tRNA(Thr), cytoplasmic + 9 tRNA(Asp), cytoplasmic + KLMA 10663 peptide + 7 s_1583 + 10 s_1591  (cytoplasm)

15351. r_KLMA_10670_peptide_translation
   1113 ATP + 2226 H2O + 1113 GTP + 39 Val-tRNA(Val) + 30 Ile-tRNA(Ile) + 51 Leu-tRNA(Leu) + Trp-tRNA(Trp) + 11 Met-tRNA(Met) + 3 Cys-tRNA(Cys) + 13 His-tRNA(His) + 16 Tyr-tRNA(Tyr) + 42 Ala-tRNA(Ala) + 16 Asn-tRNA(Asn) + 26 Gln-tRNA(Gln) + 32 Gly-tRNA(Gly) + 45 Lys-tRNA(Lys) + 28 Phe-tRNA(Phe) + 24 Pro-tRNA(Pro) + 28 Ser-tRNA(Ser) + 25 Thr-tRNA(Thr) + 29 Asp-tRNA(Asp) + 35 s_0428 + 62 s_0748 → 2226 H+ + 1113 ADP + 2226 phosphate + 1113 GDP + 39 tRNA(Val), cytoplasmic + 30 tRNA(Ile), cytoplasmic + 51 tRNA(Leu), cytoplasmic + tRNA(Trp), cytoplasmic + 11 tRNA(Met), cytoplasmic + 3 tRNA(Cys), cytoplasmic + 13 tRNA(His), cytoplasmic + 16 tRNA(Tyr), cytoplasmic + 42 tRNA(Ala), cytoplasmic + 16 tRNA(Asn), cytoplasmic + 26 tRNA(Gln), cytoplasmic + 32 tRNA(Gly), cytoplasmic + 45 tRNA(Lys), cytoplasmic + 28 tRNA(Phe), cytoplasmic + 24 tRNA(Pro), cytoplasmic + 28 tRNA(Ser), cytoplasmic + 25 tRNA(Thr), cytoplasmic + 29 tRNA(Asp), cytoplasmic + KLMA 10670 peptide + 35 s_1583 + 62 s_1591  (cytoplasm)

15352. r_KLMA_10673_peptide_translation
   333 ATP + 666 H2O + 333 GTP + 11 Val-tRNA(Val) + 9 Ile-tRNA(Ile) + 13 Leu-tRNA(Leu) + Trp-tRNA(Trp) + 6 Met-tRNA(Met) + 5 Cys-tRNA(Cys) + 9 Tyr-tRNA(Tyr) + 3 Ala-tRNA(Ala) + 8 Asn-tRNA(Asn) + 8 Gln-tRNA(Gln) + 14 Gly-tRNA(Gly) + 17 Lys-tRNA(Lys) + 12 Phe-tRNA(Phe) + 6 Pro-tRNA(Pro) + 8 Ser-tRNA(Ser) + 5 Thr-tRNA(Thr) + 10 Asp-tRNA(Asp) + 8 s_0428 + 13 s_0748 → 666 H+ + 333 ADP + 666 phosphate + 333 GDP + 11 tRNA(Val), cytoplasmic + 9 tRNA(Ile), cytoplasmic + 13 tRNA(Leu), cytoplasmic + tRNA(Trp), cytoplasmic + 6 tRNA(Met), cytoplasmic + 5 tRNA(Cys), cytoplasmic + 9 tRNA(Tyr), cytoplasmic + 3 tRNA(Ala), cytoplasmic + 8 tRNA(Asn), cytoplasmic + 8 tRNA(Gln), cytoplasmic + 14 tRNA(Gly), cytoplasmic + 17 tRNA(Lys), cytoplasmic + 12 tRNA(Phe), cytoplasmic + 6 tRNA(Pro), cytoplasmic + 8 tRNA(Ser), cytoplasmic + 5 tRNA(Thr), cytoplasmic + 10 tRNA(Asp), cytoplasmic + KLMA 10673 peptide + 8 s_1583 + 13 s_1591  (cytoplasm)

15353. r_KLMA_10677_peptide_translation
   891 ATP + 1782 H2O + 891 GTP + 33 Val-tRNA(Val) + 25 Ile-tRNA(Ile) + 38 Leu-tRNA(Leu) + 3 Trp-tRNA(Trp) + 3 Met-tRNA(Met) + 18 His-tRNA(His) + 16 Tyr-tRNA(Tyr) + 42 Ala-tRNA(Ala) + 18 Asn-tRNA(Asn) + 16 Gln-tRNA(Gln) + 42 Gly-tRNA(Gly) + 28 Lys-tRNA(Lys) + 28 Phe-tRNA(Phe) + 23 Pro-tRNA(Pro) + 28 Ser-tRNA(Ser) + 24 Thr-tRNA(Thr) + 25 Asp-tRNA(Asp) + 11 s_0428 + 24 s_0748 → 1782 H+ + 891 ADP + 1782 phosphate + 891 GDP + 33 tRNA(Val), cytoplasmic + 25 tRNA(Ile), cytoplasmic + 38 tRNA(Leu), cytoplasmic + 3 tRNA(Trp), cytoplasmic + 3 tRNA(Met), cytoplasmic + 18 tRNA(His), cytoplasmic + 16 tRNA(Tyr), cytoplasmic + 42 tRNA(Ala), cytoplasmic + 18 tRNA(Asn), cytoplasmic + 16 tRNA(Gln), cytoplasmic + 42 tRNA(Gly), cytoplasmic + 28 tRNA(Lys), cytoplasmic + 28 tRNA(Phe), cytoplasmic + 23 tRNA(Pro), cytoplasmic + 28 tRNA(Ser), cytoplasmic + 24 tRNA(Thr), cytoplasmic + 25 tRNA(Asp), cytoplasmic + KLMA 10677 peptide + 11 s_1583 + 24 s_1591  (cytoplasm)

15354. r_KLMA_10678_peptide_translation
   2695 ATP + 5390 H2O + 2695 GTP + 88 Val-tRNA(Val) + 123 Ile-tRNA(Ile) + 152 Leu-tRNA(Leu) + 14 Trp-tRNA(Trp) + 41 Met-tRNA(Met) + 12 Cys-tRNA(Cys) + 17 His-tRNA(His) + 46 Tyr-tRNA(Tyr) + 86 Ala-tRNA(Ala) + 72 Asn-tRNA(Asn) + 41 Gln-tRNA(Gln) + 67 Gly-tRNA(Gly) + 81 Lys-tRNA(Lys) + 60 Phe-tRNA(Phe) + 49 Pro-tRNA(Pro) + 99 Ser-tRNA(Ser) + 75 Thr-tRNA(Thr) + 72 Asp-tRNA(Asp) + 63 s_0428 + 89 s_0748 → 5390 H+ + 2695 ADP + 5390 phosphate + 2695 GDP + 88 tRNA(Val), cytoplasmic + 123 tRNA(Ile), cytoplasmic + 152 tRNA(Leu), cytoplasmic + 14 tRNA(Trp), cytoplasmic + 41 tRNA(Met), cytoplasmic + 12 tRNA(Cys), cytoplasmic + 17 tRNA(His), cytoplasmic + 46 tRNA(Tyr), cytoplasmic + 86 tRNA(Ala), cytoplasmic + 72 tRNA(Asn), cytoplasmic + 41 tRNA(Gln), cytoplasmic + 67 tRNA(Gly), cytoplasmic + 81 tRNA(Lys), cytoplasmic + 60 tRNA(Phe), cytoplasmic + 49 tRNA(Pro), cytoplasmic + 99 tRNA(Ser), cytoplasmic + 75 tRNA(Thr), cytoplasmic + 72 tRNA(Asp), cytoplasmic + KLMA 10678 peptide + 63 s_1583 + 89 s_1591  (cytoplasm)

15355. r_KLMA_10682_peptide_translation
   641 ATP + 1282 H2O + 641 GTP + 22 Val-tRNA(Val) + 18 Ile-tRNA(Ile) + 24 Leu-tRNA(Leu) + 2 Trp-tRNA(Trp) + 8 Met-tRNA(Met) + 4 Cys-tRNA(Cys) + 7 His-tRNA(His) + 12 Tyr-tRNA(Tyr) + 36 Ala-tRNA(Ala) + 10 Asn-tRNA(Asn) + 12 Gln-tRNA(Gln) + 28 Gly-tRNA(Gly) + 23 Lys-tRNA(Lys) + 11 Phe-tRNA(Phe) + 13 Pro-tRNA(Pro) + 17 Ser-tRNA(Ser) + 23 Thr-tRNA(Thr) + 16 Asp-tRNA(Asp) + 9 s_0428 + 25 s_0748 → 1282 H+ + 641 ADP + 1282 phosphate + 641 GDP + 22 tRNA(Val), cytoplasmic + 18 tRNA(Ile), cytoplasmic + 24 tRNA(Leu), cytoplasmic + 2 tRNA(Trp), cytoplasmic + 8 tRNA(Met), cytoplasmic + 4 tRNA(Cys), cytoplasmic + 7 tRNA(His), cytoplasmic + 12 tRNA(Tyr), cytoplasmic + 36 tRNA(Ala), cytoplasmic + 10 tRNA(Asn), cytoplasmic + 12 tRNA(Gln), cytoplasmic + 28 tRNA(Gly), cytoplasmic + 23 tRNA(Lys), cytoplasmic + 11 tRNA(Phe), cytoplasmic + 13 tRNA(Pro), cytoplasmic + 17 tRNA(Ser), cytoplasmic + 23 tRNA(Thr), cytoplasmic + 16 tRNA(Asp), cytoplasmic + KLMA 10682 peptide + 9 s_1583 + 25 s_1591  (cytoplasm)

15356. r_KLMA_10683_peptide_translation
   661 ATP + 1322 H2O + 661 GTP + 23 Val-tRNA(Val) + 23 Ile-tRNA(Ile) + 40 Leu-tRNA(Leu) + 5 Trp-tRNA(Trp) + 3 Met-tRNA(Met) + 2 Cys-tRNA(Cys) + 8 His-tRNA(His) + 12 Tyr-tRNA(Tyr) + 19 Ala-tRNA(Ala) + 18 Asn-tRNA(Asn) + 12 Gln-tRNA(Gln) + 20 Gly-tRNA(Gly) + 25 Lys-tRNA(Lys) + 16 Phe-tRNA(Phe) + 17 Pro-tRNA(Pro) + 14 Ser-tRNA(Ser) + 16 Thr-tRNA(Thr) + 18 Asp-tRNA(Asp) + 12 s_0428 + 27 s_0748 → 1322 H+ + 661 ADP + 1322 phosphate + 661 GDP + 23 tRNA(Val), cytoplasmic + 23 tRNA(Ile), cytoplasmic + 40 tRNA(Leu), cytoplasmic + 5 tRNA(Trp), cytoplasmic + 3 tRNA(Met), cytoplasmic + 2 tRNA(Cys), cytoplasmic + 8 tRNA(His), cytoplasmic + 12 tRNA(Tyr), cytoplasmic + 19 tRNA(Ala), cytoplasmic + 18 tRNA(Asn), cytoplasmic + 12 tRNA(Gln), cytoplasmic + 20 tRNA(Gly), cytoplasmic + 25 tRNA(Lys), cytoplasmic + 16 tRNA(Phe), cytoplasmic + 17 tRNA(Pro), cytoplasmic + 14 tRNA(Ser), cytoplasmic + 16 tRNA(Thr), cytoplasmic + 18 tRNA(Asp), cytoplasmic + KLMA 10683 peptide + 12 s_1583 + 27 s_1591  (cytoplasm)

15357. r_KLMA_10684_peptide_translation
   621 ATP + 1242 H2O + 621 GTP + 24 Val-tRNA(Val) + 16 Ile-tRNA(Ile) + 33 Leu-tRNA(Leu) + 7 Trp-tRNA(Trp) + 11 Met-tRNA(Met) + 5 Cys-tRNA(Cys) + 6 His-tRNA(His) + 16 Tyr-tRNA(Tyr) + 22 Ala-tRNA(Ala) + 10 Asn-tRNA(Asn) + 11 Gln-tRNA(Gln) + 18 Gly-tRNA(Gly) + 6 Lys-tRNA(Lys) + 16 Phe-tRNA(Phe) + 14 Pro-tRNA(Pro) + 28 Ser-tRNA(Ser) + 29 Thr-tRNA(Thr) + 12 Asp-tRNA(Asp) + 15 s_0428 + 11 s_0748 → 1242 H+ + 621 ADP + 1242 phosphate + 621 GDP + 24 tRNA(Val), cytoplasmic + 16 tRNA(Ile), cytoplasmic + 33 tRNA(Leu), cytoplasmic + 7 tRNA(Trp), cytoplasmic + 11 tRNA(Met), cytoplasmic + 5 tRNA(Cys), cytoplasmic + 6 tRNA(His), cytoplasmic + 16 tRNA(Tyr), cytoplasmic + 22 tRNA(Ala), cytoplasmic + 10 tRNA(Asn), cytoplasmic + 11 tRNA(Gln), cytoplasmic + 18 tRNA(Gly), cytoplasmic + 6 tRNA(Lys), cytoplasmic + 16 tRNA(Phe), cytoplasmic + 14 tRNA(Pro), cytoplasmic + 28 tRNA(Ser), cytoplasmic + 29 tRNA(Thr), cytoplasmic + 12 tRNA(Asp), cytoplasmic + KLMA 10684 peptide + 15 s_1583 + 11 s_1591  (cytoplasm)

15358. r_KLMA_10689_peptide_translation
   571 ATP + 1142 H2O + 571 GTP + 13 Val-tRNA(Val) + 20 Ile-tRNA(Ile) + 32 Leu-tRNA(Leu) + Trp-tRNA(Trp) + 4 Met-tRNA(Met) + 2 Cys-tRNA(Cys) + 6 His-tRNA(His) + 6 Tyr-tRNA(Tyr) + 14 Ala-tRNA(Ala) + 20 Asn-tRNA(Asn) + 23 Gln-tRNA(Gln) + 9 Gly-tRNA(Gly) + 19 Lys-tRNA(Lys) + 14 Phe-tRNA(Phe) + 3 Pro-tRNA(Pro) + 24 Ser-tRNA(Ser) + 17 Thr-tRNA(Thr) + 14 Asp-tRNA(Asp) + 14 s_0428 + 30 s_0748 → 1142 H+ + 571 ADP + 1142 phosphate + 571 GDP + 13 tRNA(Val), cytoplasmic + 20 tRNA(Ile), cytoplasmic + 32 tRNA(Leu), cytoplasmic + tRNA(Trp), cytoplasmic + 4 tRNA(Met), cytoplasmic + 2 tRNA(Cys), cytoplasmic + 6 tRNA(His), cytoplasmic + 6 tRNA(Tyr), cytoplasmic + 14 tRNA(Ala), cytoplasmic + 20 tRNA(Asn), cytoplasmic + 23 tRNA(Gln), cytoplasmic + 9 tRNA(Gly), cytoplasmic + 19 tRNA(Lys), cytoplasmic + 14 tRNA(Phe), cytoplasmic + 3 tRNA(Pro), cytoplasmic + 24 tRNA(Ser), cytoplasmic + 17 tRNA(Thr), cytoplasmic + 14 tRNA(Asp), cytoplasmic + KLMA 10689 peptide + 14 s_1583 + 30 s_1591  (cytoplasm)

15359. r_KLMA_10692_peptide_translation
   761 ATP + 1522 H2O + 761 GTP + 24 Val-tRNA(Val) + 27 Ile-tRNA(Ile) + 31 Leu-tRNA(Leu) + 3 Trp-tRNA(Trp) + 9 Met-tRNA(Met) + Cys-tRNA(Cys) + 9 His-tRNA(His) + 15 Tyr-tRNA(Tyr) + 23 Ala-tRNA(Ala) + 21 Asn-tRNA(Asn) + 15 Gln-tRNA(Gln) + 17 Gly-tRNA(Gly) + 32 Lys-tRNA(Lys) + 15 Phe-tRNA(Phe) + 19 Pro-tRNA(Pro) + 32 Ser-tRNA(Ser) + 27 Thr-tRNA(Thr) + 26 Asp-tRNA(Asp) + 18 s_0428 + 16 s_0748 → 1522 H+ + 761 ADP + 1522 phosphate + 761 GDP + 24 tRNA(Val), cytoplasmic + 27 tRNA(Ile), cytoplasmic + 31 tRNA(Leu), cytoplasmic + 3 tRNA(Trp), cytoplasmic + 9 tRNA(Met), cytoplasmic + tRNA(Cys), cytoplasmic + 9 tRNA(His), cytoplasmic + 15 tRNA(Tyr), cytoplasmic + 23 tRNA(Ala), cytoplasmic + 21 tRNA(Asn), cytoplasmic + 15 tRNA(Gln), cytoplasmic + 17 tRNA(Gly), cytoplasmic + 32 tRNA(Lys), cytoplasmic + 15 tRNA(Phe), cytoplasmic + 19 tRNA(Pro), cytoplasmic + 32 tRNA(Ser), cytoplasmic + 27 tRNA(Thr), cytoplasmic + 26 tRNA(Asp), cytoplasmic + KLMA 10692 peptide + 18 s_1583 + 16 s_1591  (cytoplasm)

15360. r_KLMA_10695_peptide_translation
   1091 ATP + 2182 H2O + 1091 GTP + 43 Val-tRNA(Val) + 25 Ile-tRNA(Ile) + 58 Leu-tRNA(Leu) + 7 Trp-tRNA(Trp) + 10 Met-tRNA(Met) + 3 Cys-tRNA(Cys) + 6 His-tRNA(His) + 21 Tyr-tRNA(Tyr) + 48 Ala-tRNA(Ala) + 23 Asn-tRNA(Asn) + 22 Gln-tRNA(Gln) + 30 Gly-tRNA(Gly) + 39 Lys-tRNA(Lys) + 23 Phe-tRNA(Phe) + 30 Pro-tRNA(Pro) + 41 Ser-tRNA(Ser) + 39 Thr-tRNA(Thr) + 27 Asp-tRNA(Asp) + 24 s_0428 + 26 s_0748 → 2182 H+ + 1091 ADP + 2182 phosphate + 1091 GDP + 43 tRNA(Val), cytoplasmic + 25 tRNA(Ile), cytoplasmic + 58 tRNA(Leu), cytoplasmic + 7 tRNA(Trp), cytoplasmic + 10 tRNA(Met), cytoplasmic + 3 tRNA(Cys), cytoplasmic + 6 tRNA(His), cytoplasmic + 21 tRNA(Tyr), cytoplasmic + 48 tRNA(Ala), cytoplasmic + 23 tRNA(Asn), cytoplasmic + 22 tRNA(Gln), cytoplasmic + 30 tRNA(Gly), cytoplasmic + 39 tRNA(Lys), cytoplasmic + 23 tRNA(Phe), cytoplasmic + 30 tRNA(Pro), cytoplasmic + 41 tRNA(Ser), cytoplasmic + 39 tRNA(Thr), cytoplasmic + 27 tRNA(Asp), cytoplasmic + KLMA 10695 peptide + 24 s_1583 + 26 s_1591  (cytoplasm)

15361. r_KLMA_10705_peptide_translation
   445 ATP + 890 H2O + 445 GTP + 20 Val-tRNA(Val) + 18 Ile-tRNA(Ile) + 20 Leu-tRNA(Leu) + Trp-tRNA(Trp) + 2 Met-tRNA(Met) + Cys-tRNA(Cys) + 5 His-tRNA(His) + 9 Tyr-tRNA(Tyr) + 12 Ala-tRNA(Ala) + 11 Asn-tRNA(Asn) + 12 Gln-tRNA(Gln) + 12 Gly-tRNA(Gly) + 18 Lys-tRNA(Lys) + 10 Phe-tRNA(Phe) + 11 Pro-tRNA(Pro) + 23 Ser-tRNA(Ser) + 9 Thr-tRNA(Thr) + 14 Asp-tRNA(Asp) + s_0428 + 13 s_0748 → 890 H+ + 445 ADP + 890 phosphate + 445 GDP + 20 tRNA(Val), cytoplasmic + 18 tRNA(Ile), cytoplasmic + 20 tRNA(Leu), cytoplasmic + tRNA(Trp), cytoplasmic + 2 tRNA(Met), cytoplasmic + tRNA(Cys), cytoplasmic + 5 tRNA(His), cytoplasmic + 9 tRNA(Tyr), cytoplasmic + 12 tRNA(Ala), cytoplasmic + 11 tRNA(Asn), cytoplasmic + 12 tRNA(Gln), cytoplasmic + 12 tRNA(Gly), cytoplasmic + 18 tRNA(Lys), cytoplasmic + 10 tRNA(Phe), cytoplasmic + 11 tRNA(Pro), cytoplasmic + 23 tRNA(Ser), cytoplasmic + 9 tRNA(Thr), cytoplasmic + 14 tRNA(Asp), cytoplasmic + KLMA 10705 peptide + s_1583 + 13 s_1591  (cytoplasm)

15362. r_KLMA_10707_peptide_translation
   903 ATP + 1806 H2O + 903 GTP + 32 Val-tRNA(Val) + 21 Ile-tRNA(Ile) + 41 Leu-tRNA(Leu) + 12 Trp-tRNA(Trp) + 13 Met-tRNA(Met) + 2 Cys-tRNA(Cys) + 15 His-tRNA(His) + 16 Tyr-tRNA(Tyr) + 25 Ala-tRNA(Ala) + 21 Asn-tRNA(Asn) + 17 Gln-tRNA(Gln) + 29 Gly-tRNA(Gly) + 22 Lys-tRNA(Lys) + 20 Phe-tRNA(Phe) + 22 Pro-tRNA(Pro) + 35 Ser-tRNA(Ser) + 15 Thr-tRNA(Thr) + 40 Asp-tRNA(Asp) + 25 s_0428 + 28 s_0748 → 1806 H+ + 903 ADP + 1806 phosphate + 903 GDP + 32 tRNA(Val), cytoplasmic + 21 tRNA(Ile), cytoplasmic + 41 tRNA(Leu), cytoplasmic + 12 tRNA(Trp), cytoplasmic + 13 tRNA(Met), cytoplasmic + 2 tRNA(Cys), cytoplasmic + 15 tRNA(His), cytoplasmic + 16 tRNA(Tyr), cytoplasmic + 25 tRNA(Ala), cytoplasmic + 21 tRNA(Asn), cytoplasmic + 17 tRNA(Gln), cytoplasmic + 29 tRNA(Gly), cytoplasmic + 22 tRNA(Lys), cytoplasmic + 20 tRNA(Phe), cytoplasmic + 22 tRNA(Pro), cytoplasmic + 35 tRNA(Ser), cytoplasmic + 15 tRNA(Thr), cytoplasmic + 40 tRNA(Asp), cytoplasmic + KLMA 10707 peptide + 25 s_1583 + 28 s_1591  (cytoplasm)

15363. r_KLMA_10710_peptide_translation
   2415 ATP + 4830 H2O + 2415 GTP + 80 Val-tRNA(Val) + 90 Ile-tRNA(Ile) + 133 Leu-tRNA(Leu) + 13 Trp-tRNA(Trp) + 37 Met-tRNA(Met) + 15 Cys-tRNA(Cys) + 25 His-tRNA(His) + 35 Tyr-tRNA(Tyr) + 92 Ala-tRNA(Ala) + 38 Asn-tRNA(Asn) + 38 Gln-tRNA(Gln) + 72 Gly-tRNA(Gly) + 79 Lys-tRNA(Lys) + 66 Phe-tRNA(Phe) + 62 Pro-tRNA(Pro) + 82 Ser-tRNA(Ser) + 64 Thr-tRNA(Thr) + 67 Asp-tRNA(Asp) + 44 s_0428 + 75 s_0748 → 4830 H+ + 2415 ADP + 4830 phosphate + 2415 GDP + 80 tRNA(Val), cytoplasmic + 90 tRNA(Ile), cytoplasmic + 133 tRNA(Leu), cytoplasmic + 13 tRNA(Trp), cytoplasmic + 37 tRNA(Met), cytoplasmic + 15 tRNA(Cys), cytoplasmic + 25 tRNA(His), cytoplasmic + 35 tRNA(Tyr), cytoplasmic + 92 tRNA(Ala), cytoplasmic + 38 tRNA(Asn), cytoplasmic + 38 tRNA(Gln), cytoplasmic + 72 tRNA(Gly), cytoplasmic + 79 tRNA(Lys), cytoplasmic + 66 tRNA(Phe), cytoplasmic + 62 tRNA(Pro), cytoplasmic + 82 tRNA(Ser), cytoplasmic + 64 tRNA(Thr), cytoplasmic + 67 tRNA(Asp), cytoplasmic + KLMA 10710 peptide + 44 s_1583 + 75 s_1591  (cytoplasm)